Inositol phosphate metabolism - Bartonella sp. WD16.2
KEGG pathway barw00562
Organism: Bartonella sp. WD16.2 (Prokaryotes > Bacteria > Alphaproteobacteria > Bartonella)
The steps and any description are KEGG's general ones. This genome's genes are matched to them by orthology.
Class: Metabolism > Carbohydrate metabolism

Reactions:
  1D-myo-Inositol 3-phosphate => myo-Inositol. 1D-myo-Inositol 3-phosphate + H2O <=> myo-Inositol + Orthophosphate (R01187, EC 3.1.3.25). Catalysed by myo-inositol-1(or 4)-monophosphatase: BWD162_013240, BWD162_000760.
  Inositol 1-phosphate => myo-Inositol. Inositol 1-phosphate + H2O <=> myo-Inositol + Orthophosphate (R01185, EC 3.1.3.25). Catalysed by myo-inositol-1(or 4)-monophosphatase: BWD162_013240, BWD162_000760.
  Glycerone phosphate => D-Glyceraldehyde 3-phosphate. D-Glyceraldehyde 3-phosphate <=> Glycerone phosphate (R01015, EC 5.3.1.1). Catalysed by triosephosphate isomerase (TIM): BWD162_003760.
  myo-Inositol 4-phosphate => myo-Inositol. myo-Inositol 4-phosphate + H2O <=> myo-Inositol + Orthophosphate (R01186, EC 3.1.3.25). Catalysed by myo-inositol-1(or 4)-monophosphatase: BWD162_013240, BWD162_000760.
